SRR9275369.asm1 (Gibbons-Lab/2021_microbiome_course_data): Transport, Outer Membrane
Organism: an organism or community that the file does not name
16 reactions.
The model file names no subsystems; reactions are grouped by the subsystem or pathway that their identifiers have in BiGG, VMH, KEGG or MetaCyc, so a group may be only a fragment of its pathway.

- 1,4-alpha-D-glucan [extracellular space] => 1,4-alpha-D-glucan [periplasm]. 1,4-alpha-D-glucan transport via diffusion (extracellular to periplasm) irreversible (EC 2.4.1.161), no gene assigned.
- 2,5-diketo-D-gluconate [extracellular space] <=> 2,5-diketo-D-gluconate [periplasm]. 2 5 diketo D gluconate transport via diffusion  extracellular to periplasm, no gene assigned.
- 3,4-Dihydroxybenzoate [extracellular space] <=> 3,4-Dihydroxybenzoate [periplasm]. Protocatechuate outher membrane transport, no gene assigned.
- 4-Hydroxybenzoate [extracellular space] <=> 4-Hydroxybenzoate [periplasm]. 4-Hydroxybenzoate transport (extracellular), no gene assigned.
- L-Carnosine [extracellular space] <=> L-Carnosine [periplasm]. L Carnosine transport via diffusion  extracellular to periplasm, no gene assigned.
- Carbon monoxide [extracellular space] <=> Carbon monoxide [periplasm]. Co transport via diffusion (extracellular to periplasm), spontaneous (no gene).
- Creatine cytosol [extracellular space] <=> Creatine cytosol [periplasm]. Creatine transport via diffusion  extracellular to periplasm, no gene assigned.
- Fe(III)dicitrate [extracellular space] + H+ [periplasm] => Fe(III)dicitrate [periplasm] + H+ [cytosol]. Ferric-dicitrate transport via ton system (extracellular), no gene assigned.
- Fe-enterobactin [extracellular space] + H+ [periplasm] => Fe-enterobactin [periplasm] + H+ [cytosol]. Fe-enterobactin transport via ton system (extracellular), no gene assigned.
- Glutarate [extracellular space] <=> Glutarate [periplasm]. Glutarate transport via diffusion  extracellular to periplasm, no gene assigned.
- Maltose [extracellular space] => Maltose [periplasm]. MaltoseMaltotriose transport via diffusion (extracellular to periplasm) irreversible, no gene assigned.
- 3 Hydroxy 4Z decenic acid [periplasm] <=> 3 Hydroxy 4Z decenic acid [extracellular space]. R 3 Hydroxy acid transport diffusion C101  extracellular to periplasm, no gene assigned.
- 3 hydroxyoctanoic acid [periplasm] <=> 3 hydroxyoctanoic acid [extracellular space]. R 3 Hydroxy acid transport diffusion C80  extracellular to periplasm, no gene assigned.
- H+ [periplasm] + Salmochelin-S4-Fe-III [extracellular space] => H+ [cytosol] + Salmochelin-S4-Fe-III [periplasm]. Salmochelin S4 Fe III transport via ton system extracellular, no gene assigned.
- 2 4 6 Trinitrotoluene [extracellular space] => 2 4 6 Trinitrotoluene [periplasm]. Trinitrotoluene transport via diffusion  extracellular to periplasm  irreversible, no gene assigned.
- Uridine [extracellular space] <=> Uridine [periplasm]. Uridine transport via diffusion (extracellular to periplasm), no gene assigned.